A KEGG organism pathway
Organism: Pseudoalteromonas sp. Xi13 (Prokaryotes > Bacteria > other Gammaproteobacteria > Pseudoalteromonas)
Genes are placed on KEGG's reference pathway by orthology. The organism may not use every step.
Only part of this genome's gene assignments is listed here.

## Genes
* ligA (EJ103_10795): DNA ligase (NAD+) [K01972; EC 6.5.1.2]
* polA (EJ103_01435): DNA polymerase I [K02335; EC 2.7.7.7]
* EJ103_02900: uracil-DNA glycosylase [K03648; EC 3.2.2.27]
* recJ (EJ103_02975): single-stranded-DNA-specific exonuclease [K07462; EC 3.1.-.-]
* nth (EJ103_10590): endonuclease III [K10773; EC 3.2.2.-, 4.2.99.18]

This pathway is Base excision repair - Pseudoalteromonas sp. Xi13.
KEGG pathway pxsi03410
Class: Genetic Information Processing > Replication and repair
